Exchange and demand reactions in Burkholderia gladioli
Subsystem of Burkholderia.gladioli_17_model (LanCong07/maize), a genome-scale metabolic model of Burkholderia gladioli. It holds 6 reactions.

Boundary reactions, extracellular space, both ways: L-Fucose; D-Galactarate; Propanoyl phosphate; Salicylate.
Boundary reactions, cytosol, leaves the system: 4-Hydroxy-benzyl alcohol; Aminoacetaldehyde.